Organism: Homo sapiens
Category: Metabolic

Summary
A triglyceride (TG, triacylglycerol, TAG, or triacylglyceride) is an ester derived from glycerol and three fatty acids. Triglycerides are the main constituents of body fat in humans and other animals, as well as vegetable fat. They are also present in the blood to enable the bidirectional transference of adipose fat and blood glucose from the liver, and are a major component of human skin oils. (Wikipedia) De novo biosynthesis of triglycerides is also known as the phosphatidic acid pathway, and it is mainly associated with the liver and adipose tissue. All membrane-localized enzymes are coloured dark green in the image. First, dihydroxyacetone phosphate (or glycerone phosphate) from glycolysis is used by the cytosolic enzyme glycerol-3-phosphate dehydrogenase [NAD(+)] to synthesize sn-glycerol 3-phosphate. Second, the mitochondrial outer membrane enzyme glycerol-3-phosphate acyltransferase esterifies an acyl-group to the sn-1 position of sn-glycerol 3-phosphate to form 1-acyl-sn-glycerol 3-phosphate (lysophosphatidic acid or LPA). The next three steps are localized to the endoplasmic reticulum membrane. The enzyme 1-acyl-sn-glycerol-3-phosphate acyltransferase converts LPA into phosphatidic acid (1,2-diacyl-sn-glycerol 3-phosphate) by esterifying an acyl-group to the sn-2 position of the glycerol backbone. Next, magnesium-dependent phosphatidate phosphatase catalyzes the conversion of phosphatidic acid into diacylglycerol. Last, the enzyme diacylglycerol O-acyltransferase synthesizes triacylglycerol from diacylglycerol and a fatty acyl-CoA.

Proteins
Glycerol-3-phosphate acyltransferase 1, mitochondrial (GPAM, Q9HCL2); Glycerol-3-phosphate dehydrogenase [NAD(+)], cytoplasmic (GPD1, P21695); 1-acyl-sn-glycerol-3-phosphate acyltransferase alpha (AGPAT1, Q99943); Diacylglycerol O-acyltransferase 1 (DGAT1, O75907); Phosphatidate phosphatase LPIN1 (LPIN1, Q14693)

Metabolites
Coenzyme A; DG(10:0/13:0/0:0); Decanoyl-CoA; Dihydroxyacetone phosphate; Glycerol 3-phosphate; Hydrogen Ion; Isopentadecanoyl-CoA; LPA(10:0/0:0); NAD; NADH; PA(10:0/13:0); Phosphate; TG(10:0/13:0/i-15:0); Tridecanoyl-CoA; Water

Steps
1. NADH + Dihydroxyacetone phosphate + Hydrogen Ion => NAD + Glycerol 3-phosphate; catalyst: Glycerol-3-phosphate dehydrogenase [NAD(+)], cytoplasmic (GPD1)
2. Decanoyl-CoA + Glycerol 3-phosphate => Coenzyme A + LPA(10:0/0:0); catalyst: Glycerol-3-phosphate acyltransferase 1, mitochondrial (GPAM)
3. Tridecanoyl-CoA + LPA(10:0/0:0) => Coenzyme A + PA(10:0/13:0); catalyst: 1-acyl-sn-glycerol-3-phosphate acyltransferase alpha (AGPAT1)
4. Water + PA(10:0/13:0) => DG(10:0/13:0/0:0) + Phosphate; catalyst: Phosphatidate phosphatase LPIN1 (LPIN1)
5. DG(10:0/13:0/0:0) + Isopentadecanoyl-CoA => Coenzyme A + TG(10:0/13:0/i-15:0); catalyst: Diacylglycerol O-acyltransferase 1 (DGAT1)

Linked pathways
Glycolysis via Dihydroxyacetone phosphate

References
PMID 18238778, PMID 21873652, PMID 16214399, PMID 8944226, PMID 24549054, PMID 7772607, PMID 14702039, PMID 17974005

Pathway: De Novo Triacylglycerol Biosynthesis TG(10:0/13:0/i-15:0) (SMP0031743, PW032642)